TRANSPORT, EXTRACELLULAR in an organism or community that the file does not name (part 1 of 6)
Subsystem of AUG15_reduced_model_CF_ZeLa_P2_Bio145 (LewisLabUCSD/iCHO3K), a genome-scale metabolic model of an organism or community that the file does not name. It holds 873 reactions and 202 genes.

1. Transport of 12-Hydroperoxyeicosa-5, 8, 10, 14-Tetraenoate, by FATP (12HPETATP)
   atp c10h12n5o13p3 [cytosol] + h2o [cytosol] + 12(S)-HPETE [cytosol] → H+ [cytosol] + phosphate [cytosol] + adp c10h12n5o10p2 [cytosol] + 12(S)-HPETE [extracellular space]
   Genes: Slc27a1 or Slc27a4

2. 2-Hydroxyphenylacetate Proton Symport, Cytosol (2HYOXPLCte)
   H+ [cytosol] + 2-hydroxyphenylacetate [cytosol] ⇌ H+ [extracellular space] + 2-hydroxyphenylacetate [extracellular space]
   Genes: Slc16a7 or Slc16a1 or Slc16a3 or Slc16a8 or Slc16a14

3. 3,4-Dihydroxyphenylethyleneglycol transport (diffusion) (34DHOXPEGt)
   3,4-dihydroxyphenylethyleneglycol [cytosol] ⇌ 3,4-dihydroxyphenylethyleneglycol [extracellular space]

4. 3,4-Dihydroxy-L-phenylalanine transport (34DHPHEt)
   3,4-dihydroxy-l-phenylalanine; L-Dopa [extracellular space] ⇌ 3,4-dihydroxy-l-phenylalanine; L-Dopa [cytosol]
   Genes: Slc16a10

5. exit of hydroxy-proline across the basolateral surface of enterocytes (4HPROLTASCT1)
   trans 4 hydroxy l proline c5h9no3 [cytosol] + sodium [extracellular space] ⇌ sodium [cytosol] + trans 4 hydroxy l proline c5h9no3 [extracellular space]
   Genes: Slc1a4

6. 5-Methyltetrahydrofolate transport via receptor binding and protolysis (5MTHFt)
   5-methyltetrahydrofolate [extracellular space] ⇌ 5-methyltetrahydrofolate [cytosol]
   Genes: Folr1

7. 5-methyltetrahydrofolate transport via anion exchange (5MTHFt2)
   hydroxide ion ho [cytosol] + 5-methyltetrahydrofolate [extracellular space] ⇌ 5-methyltetrahydrofolate [cytosol] + hydroxide ion ho [extracellular space]
   Genes: Slc19a1

8. folate transport via anion exchange (FOLt2)
   hydroxide ion ho [cytosol] + folate [extracellular space] ⇌ hydroxide ion ho [extracellular space] + folate [cytosol]
   Genes: Slc19a1

9. Folate Transport by ABCa11 (FOLABCCte)
   atp c10h12n5o13p3 [cytosol] + h2o [cytosol] + folate [cytosol] → H+ [cytosol] + phosphate [cytosol] + adp c10h12n5o10p2 [cytosol] + folate [extracellular space]
   Genes: Abcc1 or Abcc2 or Abcb4 or Abcc4 or Abcc5 or Abcg2

10. Transport of 5-oxoprolinate (5OXPROt)
   2 sodium [extracellular space] + 5-oxoproline [extracellular space] ⇌ 5-oxoproline [cytosol] + 2 sodium [cytosol]

11. acetyl-coa transport (ACCOAgt)
   acetyl-coa [cytosol] ⇌ acetyl-coa [Golgi apparatus]
   Genes: Slc33a1

12. acetone transport via proton symport (ACETONEt2)
   H+ [extracellular space] + Acetone [extracellular space] ⇌ H+ [cytosol] + Acetone [cytosol]
   Genes: Slc16a1 or Slc16a3 or Slc16a7

13. adenine reversible transport, cytosol (ADEt)
   adenine [extracellular space] ⇌ adenine [cytosol]
   Genes: Slc29a2 or LOC100754792

14. adenosine facilated transport in cytosol (ADNt)
   adenosine [extracellular space] ⇌ adenosine [cytosol]
   Genes: Slc29a2 or LOC100754792

15. 1-Alkyl 2-Acylglycerol 3-Phosphocholine Transport (AK2LGCHOLABCt)
   atp c10h12n5o13p3 [cytosol] + h2o [cytosol] + 1-alkyl 2-lysoglycerol 3-phosphocholine [cytosol] → H+ [cytosol] + phosphate [cytosol] + adp c10h12n5o10p2 [cytosol] + 1-alkyl 2-lysoglycerol 3-phosphocholine [extracellular space]
   Genes: Abcb4 or Abca1 or Atp8b1 or Atp8b2 or Atp10a

16. fatty acid transport via diffusion (ARACHt)
   arachidic acid [extracellular space] ⇌ arachidic acid [cytosol]
   Genes: Slc27a1 or Slc27a4 or Cd36

17. L-ascorbate transport via proton symport (ASCBt4)
   l-ascorbate [extracellular space] + sodium [extracellular space] ⇌ l-ascorbate [cytosol] + sodium [cytosol]
   Genes: Slc23a2 or Slc23a1

18. diffusion of aspartate into blood (ASPte)
   l-aspartate(1-) [cytosol] ⇌ l-aspartate(1-) [extracellular space]

19. B-alanine secretion via secretory vesicle (ATP driven) (BALAVECSEC)
   atp c10h12n5o13p3 [cytosol] + h2o [cytosol] + 3 beta-alanine [cytosol] → H+ [cytosol] + phosphate [cytosol] + adp c10h12n5o10p2 [cytosol] + 3 beta-alanine [extracellular space]
   Genes: Slc32a1

20. BiGGEx09
   hyaluronan [extracellular space] → hyaluronan [cytosol]

21. bilirubin beta-diglucuronide transport MDR (BILDGLCURte)
   atp c10h12n5o13p3 [cytosol] + h2o [cytosol] + bilirubin beta-diglucuronide [cytosol] → H+ [cytosol] + phosphate [cytosol] + adp c10h12n5o10p2 [cytosol] + bilirubin beta-diglucuronide [extracellular space]
   Genes: Abcc1 or Abcc2 or Abcc3

22. Biotin reversible transport via proton symport (BTNt2)
   H+ [extracellular space] + biotin [extracellular space] ⇌ H+ [cytosol] + biotin [cytosol]
   Genes: Slc16a1

23. Biotin transport via sodium symport (BTNt3i)
   atp c10h12n5o13p3 [cytosol] + h2o [cytosol] + 2 sodium [extracellular space] + biotin [extracellular space] → H+ [cytosol] + phosphate [cytosol] + adp c10h12n5o10p2 [cytosol] + 2 sodium [cytosol] + biotin [cytosol]
   Genes: Slc5a6

24. cAMP transport (ATP-dependent) (CAMPt)
   atp c10h12n5o13p3 [cytosol] + h2o [cytosol] + camp c10h11n5o6p [cytosol] → H+ [cytosol] + phosphate [cytosol] + adp c10h12n5o10p2 [cytosol] + camp c10h11n5o6p [extracellular space]
   Genes: Abcc4 or Abcc5

25. Transport (ATP-Dependent) into Extracellular Space (CE1447te)
   atp c10h12n5o13p3 [cytosol] + h2o [cytosol] + 11-Dehydro-thromboxane B2 [cytosol] → H+ [cytosol] + phosphate [cytosol] + adp c10h12n5o10p2 [cytosol] + 11-Dehydro-thromboxane B2 [extracellular space]
   Genes: Abcc4 or Abcc1

26. Transport of 11-Cis-Eicosenoate, Active (CE2510ABCt)
   atp c10h12n5o13p3 [cytosol] + h2o [cytosol] + 11-cis-eicosenoate [extracellular space] → H+ [cytosol] + phosphate [cytosol] + adp c10h12n5o10p2 [cytosol] + 11-cis-eicosenoate [cytosol]
   Genes: Slc27a1 or Slc27a2 or Slc27a3 or Slc27a4 or Slc27a5 or Slc27a6

27. HMR 0292 (HMR_0292)
   11-cis-eicosenoate [extracellular space] ⇌ 11-cis-eicosenoate [cytosol]
   Genes: Slc27a6 or Fabp3 or Slc27a1 or Cd36 or Slc27a3 or LOC100754451 or Fabp1 or Fabp7 or Fabp5 or Slc27a4 or Fabp6 or Fabp4 or Fabp12 or Fabp9

28. Transport by Ent1/Ent2 into Extracellular Space (CE2705t)
   7,8-dihydrobiopterin [extracellular space] ⇌ 7,8-dihydrobiopterin [cytosol]
   Genes: Slc29a2 or LOC100754792

29. Transport of 5-S-Glutathionyl-Dopamine (CE5025t)
   atp c10h12n5o13p3 [cytosol] + h2o [cytosol] + 5-s-glutathionyl-dopamine [cytosol] → H+ [cytosol] + phosphate [cytosol] + adp c10h12n5o10p2 [cytosol] + 5-s-glutathionyl-dopamine [extracellular space]
   Genes: Ralbp1 or Abcc1

30. Transport of 5-S-Glutathionyl-L-Dopa (CE5026t)
   atp c10h12n5o13p3 [cytosol] + h2o [cytosol] + 5-s-glutathionyl-l-dopa [cytosol] → H+ [cytosol] + phosphate [cytosol] + adp c10h12n5o10p2 [cytosol] + 5-s-glutathionyl-l-dopa [extracellular space]
   Genes: Ralbp1 or Abcc1

31. Transport (ATP-Dependent) into Extracellular Space (CE7090te)
   atp c10h12n5o13p3 [cytosol] + h2o [cytosol] + 18r-hepe [cytosol] → H+ [cytosol] + phosphate [cytosol] + adp c10h12n5o10p2 [cytosol] + 18r-hydroxy-5z,8z,11z,14z,16e-eicosapentaenoic acid [extracellular space]
   Genes: Abcc4 or Abcc1

32. cGMP transport (ATP-dependent) (CGMPt)
   atp c10h12n5o13p3 [cytosol] + h2o [cytosol] + 3',5'-cyclic gmp [cytosol] → H+ [cytosol] + phosphate [cytosol] + adp c10h12n5o10p2 [cytosol] + 3',5'-cyclic gmp [extracellular space]
   Genes: Abcc4 or Abcc5

33. ABC bile acid transporter (CHOLATEt3)
   atp c10h12n5o13p3 [cytosol] + h2o [cytosol] + cholate c [cytosol] → H+ [cytosol] + phosphate [cytosol] + adp c10h12n5o10p2 [cytosol] + cholate c [extracellular space]
   Genes: Abcc3 or Abcb11

34. hydrolysis of cholesterol ester by cholesterol esterase (CHOLESTle), EC 3.1.1.13
   h2o + cholesterol ester → H+ + chsterol c + rtotal c  (extracellular space)
   Genes: Lipa

35. Choline uniport (CHOLtu)
   H+ [cytosol] + choline c5h14no [extracellular space] ⇌ H+ [extracellular space] + choline c5h14no [cytosol]
   Genes: Slc22a2 or Slc44a2

36. citrate transport via sodium symport (CITt4_2)
   2 sodium [extracellular space] + citrate [extracellular space] ⇌ citrate [cytosol] + 2 sodium [cytosol]
   Genes: Slc13a2

37. CO2 transporter via diffusion (CO2t)
   co2 [extracellular space] ⇌ co2 [cytosol]
   Genes: Aqp1

38. CO transporter via diffusion (COt)
   carbon monoxide [cytosol] ⇌ carbon monoxide [extracellular space]

39. chondroitin sulfate A transport, golgi to extracellular (CSPG_At)
   chondroitin sulfate a (galnac4s-glca) proteoglycan [Golgi apparatus] → chondroitin sulfate a (galnac4s-glca) proteoglycan [extracellular space]

40. chondroitin sulfate B transport, golgi to extracellular (CSPG_Bt)
   chondroitin sulfate b / dermatan sulfate (idoa2s-galnac4s) proteoglycan [Golgi apparatus] → chondroitin sulfate b / dermatan sulfate (idoa2s-galnac4s) proteoglycan [extracellular space]

41. chondroitin sulfate C transport, golgi to extracellular (CSPG_Ct)
   chondroitin sulfate c (galnac6s-glca) proteoglycan [Golgi apparatus] → chondroitin sulfate c (galnac6s-glca) proteoglycan [extracellular space]

42. chondroitin sulfate D transport, golgi to extracellular (CSPG_Dt)
   chondroitin sulfate d (glcnac6s-glca2s) proteoglycan [Golgi apparatus] → chondroitin sulfate d (glcnac6s-glca2s) proteoglycan [extracellular space]

43. chondroitin sulfate E transport, golgi to extracellular (CSPG_Et)
   chondroitin sulfate e (galnac4,6dis-glca) proteoglycan [Golgi apparatus] → chondroitin sulfate e (galnac4,6dis-glca) proteoglycan [extracellular space]

44. cytidine facilated transport in cytosol (CYTDt)
   cytidine [extracellular space] ⇌ cytidine [cytosol]
   Genes: Slc29a2 or LOC100754792

45. cytidine transport (1:2 Na/cytd cotransport) (CYTDt5)
   2 sodium [extracellular space] + cytidine [extracellular space] → 2 sodium [cytosol] + cytidine [cytosol]
   Genes: LOC100758335

46. deoxyadenosine transport via diffusion (DADNt4)
   deoxyadenosine [extracellular space] ⇌ deoxyadenosine [cytosol]
   Genes: Slc29a2

47. dehydroascorbate transport (uniport) (DHAAt1r)
   dehydroascorbate [extracellular space] ⇌ dehydroascorbate [cytosol]
   Genes: LOC100770570 or Slc2a1

48. deoxyinosine transport via diffusion (DINt)
   deoxyinosine [extracellular space] ⇌ deoxyinosine [cytosol]
   Genes: Slc29a2

49. D-lactate transport via proton symport (D_LACt2)
   H+ [extracellular space] + (r)-lactate [extracellular space] ⇌ H+ [cytosol] + (r)-lactate [cytosol]
   Genes: Slc16a7 or Slc16a8 or Slc16a1 or Slc16a3

50. fatty acid transport via diffusion (DOCO13ACtr)
   13z)-13-docosenoic acid [extracellular space] ⇌ 13z)-13-docosenoic acid [cytosol]
   Genes: Slc27a1 or Slc27a2 or Slc27a3 or Slc27a4 or Slc27a5 or Slc27a6

51. Dopamine 3-O-Glucuronide Transport (DOPA3GLCURt)
   atp c10h12n5o13p3 [cytosol] + h2o [cytosol] + dopamine-3-o-glucuronide [cytosol] → H+ [cytosol] + phosphate [cytosol] + adp c10h12n5o10p2 [cytosol] + dopamine-3-o-glucuronide [extracellular space]
   Genes: Abcc1 or Abcc10

52. Dopamine 4-O-Glucuronide Transport (DOPA4GLCURt)
   atp c10h12n5o13p3 [cytosol] + h2o [cytosol] + dopamine-4-o-glucuronide [cytosol] → H+ [cytosol] + phosphate [cytosol] + adp c10h12n5o10p2 [cytosol] + dopamine-4-o-glucuronide [extracellular space]
   Genes: Abcc1 or Abcc10

53. EDRxns036
   (5z,9e,14z)-(8xi,11r,12s)-11,12-epoxy-8-hydroxyicosa-5,9,14-trienoate [cytosol] ⇌ (5z,9e,14z)-(8xi,11r,12s)-11,12-epoxy-8-hydroxyicosa-5,9,14-trienoate [extracellular space]
   Genes: Slc27a1

54. Estrone-Sulphate Transport by ABCa8 (ESTRSABCtc)
   atp c10h12n5o13p3 [cytosol] + h2o [cytosol] + estrone 3-sulfate [extracellular space] → H+ [cytosol] + phosphate [cytosol] + adp c10h12n5o10p2 [cytosol] + estrone 3-sulfate [cytosol]
   Genes: LOC100773221

55. estrone 3-sulfate transport via bicarbonate countertransport (ESTRONESt)
   bicarbonate [cytosol] + estrone 3-sulfate [extracellular space] ⇌ bicarbonate [extracellular space] + estrone 3-sulfate [cytosol]
   Genes: LOC100771487 or Slco1b3 or LOC100771780 or Slco4c1 or Slco2b1 or Slco1c1 or Slco3a1 or Slco4a1

56. Cholic acid 3-sulfate transport via bicarbonate countertransport (CA3St)
   bicarbonate [cytosol] + cholic acid 3-sulfate [extracellular space] ⇌ bicarbonate [extracellular space] + cholic acid 3-sulfate [cytosol]
   Genes: Slco1b3

57. Cholic acid 3-sulfate ABC bile acid transporter (CA3Sabc)
   atp c10h12n5o13p3 [cytosol] + h2o [cytosol] + cholic acid 3-sulfate [cytosol] → H+ [cytosol] + phosphate [cytosol] + adp c10h12n5o10p2 [cytosol] + cholic acid 3-sulfate [extracellular space]
   Genes: Abcc3 or Abcc4 or Abcc2 or Abcg2

58. Deoxycholic acid 3-sulfate transport via bicarbonate countertransport (DCA3St)
   bicarbonate [cytosol] + deoxycholic acid 3-sulfate [extracellular space] ⇌ bicarbonate [extracellular space] + deoxycholic acid 3-sulfate [cytosol]
   Genes: Slco1b3

59. Deoxycholic acid 3-sulfate ABC bile acid transporter (DCA3Sabc)
   atp c10h12n5o13p3 [cytosol] + h2o [cytosol] + deoxycholic acid 3-sulfate [cytosol] → H+ [cytosol] + phosphate [cytosol] + adp c10h12n5o10p2 [cytosol] + deoxycholic acid 3-sulfate [extracellular space]
   Genes: Abcc3 or Abcc4 or Abcc2 or Abcg2

60. estradiol glucuronide transport via bicarbonate countertransport (ESTRADIOLGLCt)
   bicarbonate [cytosol] + 17beta-estradiol 3-glucosiduronic acid [extracellular space] ⇌ bicarbonate [extracellular space] + 17beta-estradiol 3-glucosiduronic acid [cytosol]
   Genes: Slco1b3 or Slco4a1 or Slco1c1

61. 17-beta-D-glucuronide transport (ATP-dependent) (ESTRADIOLGLCt2)
   atp c10h12n5o13p3 [cytosol] + h2o [cytosol] + 17beta-estradiol 3-glucosiduronic acid [cytosol] → H+ [cytosol] + phosphate [cytosol] + adp c10h12n5o10p2 [cytosol] + 17beta-estradiol 3-glucosiduronic acid [extracellular space]
   Genes: Abcc4 or Abcc1 or Abcc2 or Abcc3

62. Glycocholic acid 3-sulfate transport via bicarbonate countertransport (GCA3St)
   bicarbonate [cytosol] + glycocholic acid 3-sulfate [extracellular space] ⇌ bicarbonate [extracellular space] + glycocholic acid 3-sulfate [cytosol]
   Genes: Slco1b3

63. Glycocholic acid 3-sulfate ABC bile acid transporter (GCA3Sabc)
   atp c10h12n5o13p3 [cytosol] + h2o [cytosol] + glycocholic acid 3-sulfate [cytosol] → H+ [cytosol] + phosphate [cytosol] + adp c10h12n5o10p2 [cytosol] + glycocholic acid 3-sulfate [extracellular space]
   Genes: Abcc3 or Abcc4 or Abcc2 or Abcg2

64. Glycochenodeoxycholic acid 3-sulfate via bicarbonate countertransport (GCDCA3St)
   bicarbonate [cytosol] + glycochenodeoxycholic acid 3-sulfate [extracellular space] ⇌ bicarbonate [extracellular space] + glycochenodeoxycholic acid 3-sulfate [cytosol]
   Genes: Slco1b3

65. Glycochenodeoxycholic acid 3-sulfate ABC bile acid transporter (GCDCA3Sabc)
   atp c10h12n5o13p3 [cytosol] + h2o [cytosol] + glycochenodeoxycholic acid 3-sulfate [cytosol] → H+ [cytosol] + phosphate [cytosol] + adp c10h12n5o10p2 [cytosol] + glycochenodeoxycholic acid 3-sulfate [extracellular space]
   Genes: Abcc3 or Abcc4 or Abcc2 or Abcg2

66. Glycodeoxycholic acid 3-sulfate via bicarbonate countertransport (GDCA3St)
   bicarbonate [cytosol] + glycodeoxycholic acid 3-sulfate [extracellular space] ⇌ bicarbonate [extracellular space] + glycodeoxycholic acid 3-sulfate [cytosol]
   Genes: Slco1b3

67. Glycodeoxycholic acid 3-sulfate ABC bile acid transporter (GDCA3Sabc)
   atp c10h12n5o13p3 [cytosol] + h2o [cytosol] + glycodeoxycholic acid 3-sulfate [cytosol] → H+ [cytosol] + phosphate [cytosol] + adp c10h12n5o10p2 [cytosol] + glycodeoxycholic acid 3-sulfate [extracellular space]
   Genes: Abcc3 or Abcc4 or Abcc2 or Abcg2

68. Glycoursodeoxycholic acid 3-sulfate via bicarbonate countertransport (GUDCA3St)
   bicarbonate [cytosol] + glycoursodeoxycholic acid 3-sulfate [extracellular space] ⇌ bicarbonate [extracellular space] + glycoursodeoxycholic acid 3-sulfate [cytosol]
   Genes: Slco1b3

69. Glycoursodeoxycholic acid 3-sulfate ABC bile acid transporter (GUDCA3Sabc)
   atp c10h12n5o13p3 [cytosol] + h2o [cytosol] + glycoursodeoxycholic acid 3-sulfate [cytosol] → H+ [cytosol] + phosphate [cytosol] + adp c10h12n5o10p2 [cytosol] + glycoursodeoxycholic acid 3-sulfate [extracellular space]
   Genes: Abcc3 or Abcc4 or Abcc2 or Abcg2

70. bicarbonate transport (Na/HCO3 cotransport) (HCO3_NAt)
   bicarbonate [extracellular space] + sodium [extracellular space] ⇌ bicarbonate [cytosol] + sodium [cytosol]
   Genes: Slc4a7 or Slc4a10

71. Lithocholic acid 3-sulfate transport via bicarbonate countertransport (LCA3St)
   bicarbonate [cytosol] + lithocholic acid 3-sulfate [extracellular space] ⇌ bicarbonate [extracellular space] + lithocholic acid 3-sulfate [cytosol]
   Genes: Slco1b3

72. prostaglandin transport via bicarbonate countertransport (PROSTGE1t)
   bicarbonate [cytosol] + prostaglandin e1 [extracellular space] ⇌ bicarbonate [extracellular space] + prostaglandin e1 [cytosol]
   Genes: Slco3a1 or Slco2a1

73. prostaglandin transport via bicarbonate countertransport (PROSTGE2t)
   bicarbonate [cytosol] + prostaglandin e2 [extracellular space] ⇌ bicarbonate [extracellular space] + prostaglandin e2 [cytosol]
   Genes: LOC100771487 or LOC100771780 or Slco1b3 or Slco4a1 or Slco2b1 or Slco3a1 or Slco2a1

74. Taurocholic acid 3-sulfate transport via bicarbonate countertransport (TCA3St)
   bicarbonate [cytosol] + taurocholic acid 3-sulfate [extracellular space] ⇌ bicarbonate [extracellular space] + taurocholic acid 3-sulfate [cytosol]
   Genes: Slco1b3

75. Taurochenodeoxycholic acid 3-sulfate transport via bicarbonate countertransport (TCDCA3St)
   bicarbonate [cytosol] + taurochenodeoxycholic acid 3-sulfate [extracellular space] ⇌ bicarbonate [extracellular space] + taurochenodeoxycholic acid 3-sulfate [cytosol]
   Genes: Slco1b3

76. taurocholate transport via bicarbonate countertransport (TCHOLAt)
   bicarbonate [cytosol] + taurocholic acid c26h45no7s [extracellular space] ⇌ bicarbonate [extracellular space] + taurocholic acid c26h45no7s [cytosol]
   Genes: LOC100771487 or LOC100771780 or Slco1b3 or Slco2b1 or Slco4a1

77. Taurodeoxycholic acid 3-sulfate transport via bicarbonate countertransport (TDCA3St)
   bicarbonate [cytosol] + taurodeoxycholic acid 3-sulfate [extracellular space] ⇌ bicarbonate [extracellular space] + taurodeoxycholic acid 3-sulfate [cytosol]
   Genes: Slco1b3

78. T4 transport via bicarbonate countertransport (THYOXt)
   bicarbonate [cytosol] + l-thyroxine [extracellular space] ⇌ bicarbonate [extracellular space] + l-thyroxine [cytosol]
   Genes: LOC100771487 or LOC100771780 or Slco1b3 or Slco1c1 or Slco2b1 or Slco4a1

79. T3 transport via bicarbonate countertransport (TRIODTHYt)
   bicarbonate [cytosol] + triiodothyronine [extracellular space] ⇌ bicarbonate [extracellular space] + triiodothyronine [cytosol]
   Genes: LOC100771487 or LOC100771780 or Slco1b3 or Slco4a1 or Slco4c1 or Slco1c1

80. Tauroursodeoxycholic acid 3-sulfate transport via bicarbonate countertransport (TUDCA3St)
   bicarbonate [cytosol] + tauroursodeoxycholic acid 3-sulfate [extracellular space] ⇌ bicarbonate [extracellular space] + tauroursodeoxycholic acid 3-sulfate [cytosol]
   Genes: Slco1b3

81. Ursodeoxycholic acid 3-sulfate transport via bicarbonate countertransport (UDCA3St)
   bicarbonate [cytosol] + ursodeoxycholic acid 3-sulfate [extracellular space] ⇌ bicarbonate [extracellular space] + ursodeoxycholic acid 3-sulfate [cytosol]
   Genes: Slco1b3

82. Resistance-Nodulation-Cell Division (RND) TCDB:2.A.60.1.14 (r2175)
   bicarbonate [cytosol] + ursodeoxycholate [extracellular space] + glutathionyl-leuc4 [cytosol] ⇌ bicarbonate [extracellular space] + ursodeoxycholate [cytosol] + glutathionyl-leuc4 [extracellular space]
   Genes: LOC100771780

83. Transport of Bile Acid, Ursodeoxycholate, Active Transport (HC02194te)
   atp c10h12n5o13p3 [cytosol] + h2o [cytosol] + ursodeoxycholate [cytosol] → H+ [cytosol] + phosphate [cytosol] + adp c10h12n5o10p2 [cytosol] + ursodeoxycholate [extracellular space]
   Genes: Abcc3 or Abcb11 or Abcc2 or Abcc4

84. Ursodeoxycholic acid transport via sodium cotransport (UDCHOLt2)
   2 sodium [extracellular space] + ursodeoxycholate [extracellular space] → 2 sodium [cytosol] + ursodeoxycholate [cytosol]
   Genes: Slc10a1 or Slc10a2

85. Resistance-Nodulation-Cell Division (RND) TCDB:2.A.60.1.14 (r2176)
   bicarbonate [cytosol] + ursodeoxycholate [extracellular space] + s-glutathionyl-2-4-dinitrobenzene [cytosol] ⇌ bicarbonate [extracellular space] + ursodeoxycholate [cytosol] + s-glutathionyl-2-4-dinitrobenzene [extracellular space]
   Genes: LOC100771780

86. Resistance-Nodulation-Cell Division (RND) TCDB:2.A.60.1.14 (r2177)
   bicarbonate [cytosol] + ursodeoxycholate [extracellular space] + s-glutathionyl-ethacrynic-acid [cytosol] ⇌ bicarbonate [extracellular space] + ursodeoxycholate [cytosol] + s-glutathionyl-ethacrynic-acid [extracellular space]
   Genes: LOC100771780

87. Ursodeoxycholic acid 3-sulfate ABC bile acid transporter (UDCA3Sabc)
   atp c10h12n5o13p3 [cytosol] + h2o [cytosol] + ursodeoxycholic acid 3-sulfate [cytosol] → H+ [cytosol] + phosphate [cytosol] + adp c10h12n5o10p2 [cytosol] + ursodeoxycholic acid 3-sulfate [extracellular space]
   Genes: Abcc3 or Abcc4 or Abcc2 or Abcg2

88. Tauroursodeoxycholic acid 3-sulfate ABC bile acid transporter (TUDCA3Sabc)
   atp c10h12n5o13p3 [cytosol] + h2o [cytosol] + tauroursodeoxycholic acid 3-sulfate [cytosol] → H+ [cytosol] + phosphate [cytosol] + adp c10h12n5o10p2 [cytosol] + tauroursodeoxycholic acid 3-sulfate [extracellular space]
   Genes: Abcc3 or Abcc4 or Abcc2 or Abcg2

89. Organic anion transporter 5 Utilized transport (TRIODTHYt2)
   triiodothyronine [extracellular space] ⇌ triiodothyronine [cytosol]
   Genes: LOC100758921 or Slc16a2

90. T4 transport via facilitated diffusion (THYOXt2)
   l-thyroxine [extracellular space] ⇌ l-thyroxine [cytosol]
   Genes: Slc16a2

91. Taurodeoxycholic acid 3-sulfate ABC bile acid transporter (TDCA3Sabc)
   atp c10h12n5o13p3 [cytosol] + h2o [cytosol] + taurodeoxycholic acid 3-sulfate [cytosol] → H+ [cytosol] + phosphate [cytosol] + adp c10h12n5o10p2 [cytosol] + taurodeoxycholic acid 3-sulfate [extracellular space]
   Genes: Abcc3 or Abcc4 or Abcc2 or Abcg2

92. Taurochenodeoxycholic acid 3-sulfate ABC bile acid transporter (TCDCA3Sabc)
   atp c10h12n5o13p3 [cytosol] + h2o [cytosol] + taurochenodeoxycholic acid 3-sulfate [cytosol] → H+ [cytosol] + phosphate [cytosol] + adp c10h12n5o10p2 [cytosol] + taurochenodeoxycholic acid 3-sulfate [extracellular space]
   Genes: Abcc3 or Abcc4 or Abcc2 or Abcg2

93. Taurocholic acid 3-sulfate ABC bile acid transporter (TCA3Sabc)
   atp c10h12n5o13p3 [cytosol] + h2o [cytosol] + taurocholic acid 3-sulfate [cytosol] → H+ [cytosol] + phosphate [cytosol] + adp c10h12n5o10p2 [cytosol] + taurocholic acid 3-sulfate [extracellular space]
   Genes: Abcc3 or Abcc4 or Abcc2 or Abcg2

94. prostaglandine E2 transport (ATP-dependent) (PROSTGE2t3)
   atp c10h12n5o13p3 [cytosol] + h2o [cytosol] + prostaglandin e2 [cytosol] → H+ [cytosol] + phosphate [cytosol] + adp c10h12n5o10p2 [cytosol] + prostaglandin e2 [extracellular space]
   Genes: Abcc4

95. prostaglandine E1 transport (ATP-dependent) (PROSTGE1t3)
   atp c10h12n5o13p3 [cytosol] + h2o [cytosol] + prostaglandin e1 [cytosol] → H+ [cytosol] + phosphate [cytosol] + adp c10h12n5o10p2 [cytosol] + prostaglandin e1 [extracellular space]
   Genes: Abcc4

96. Lithocholic acid 3-sulfate ABC bile acid transporter (LCA3Sabc)
   atp c10h12n5o13p3 [cytosol] + h2o [cytosol] + lithocholic acid 3-sulfate [cytosol] → H+ [cytosol] + phosphate [cytosol] + adp c10h12n5o10p2 [cytosol] + lithocholic acid 3-sulfate [extracellular space]
   Genes: Abcc3 or Abcc4 or Abcc2 or Abcg2

97. sulfate transport via bicarbonate countertransport (SO4HCOtex)
   2 bicarbonate [cytosol] + sulfate [extracellular space] → sulfate [cytosol] + 2 bicarbonate [extracellular space]
   Genes: Slc26a7 or Slc26a9 or Slc26a2 or Slc26a8 or Slc26a11 or Slc26a1 or Slc26a3 or Slc26a6

98. ethanol reversible transport (ETOHt)
   ethanol [extracellular space] ⇌ ethanol [cytosol]

99. fatty acid electroneutral transport (FATP1t)
   sodium [cytosol] + hexadecanoate (n-c16:0) [cytosol] ⇌ sodium [extracellular space] + hexadecanoate (n-c16:0) [extracellular space]
   Genes: Slc27a3 or Slc27a4 or Slc27a1 or Slc27a2 or Slc27a5 or Slc27a6

100. fatty acid electroneutral transport (FATP2t)
   sodium [cytosol] + octadecenoate (n-c18:1) [cytosol] ⇌ sodium [extracellular space] + octadecenoate (n-c18:1) [extracellular space]
   Genes: Slc27a3 or Slc27a4 or Slc27a1 or Slc27a2 or Slc27a5 or Slc27a6

101. fatty acid electroneutral transport (FATP3t)
   sodium [cytosol] + octadecanoate (n-c18:0) [cytosol] ⇌ sodium [extracellular space] + octadecanoate (n-c18:0) [extracellular space]
   Genes: Slc27a3 or Slc27a4 or Slc27a1 or Slc27a2 or Slc27a5 or Slc27a6

102. fatty acid electroneutral transport (FATP6t)
   sodium [cytosol] + adrenic acid [cytosol] ⇌ sodium [extracellular space] + adrenic acid [extracellular space]
   Genes: Slc27a3 or Slc27a4 or Slc27a1 or Slc27a2 or Slc27a5 or Slc27a6

103. fatty acid electroneutral transport (FATP7t)
   sodium [cytosol] + cervonic acid, c22:6 n-3 [cytosol] ⇌ sodium [extracellular space] + cervonic acid, c22:6 n-3 [extracellular space]
   Genes: Slc27a3 or Slc27a4 or Slc27a1 or Slc27a2 or Slc27a5 or Slc27a6

104. fatty acid electroneutral transport (FATP8t)
   sodium [cytosol] + lignoceric acid [cytosol] ⇌ sodium [extracellular space] + lignoceric acid [extracellular space]
   Genes: Slc27a3 or Slc27a4 or Slc27a1 or Slc27a2 or Slc27a5 or Slc27a6

105. Lignocerate Transport by FATP (LGNCFATPtc)
   atp c10h12n5o13p3 [cytosol] + CoA [cytosol] + lignoceric acid [extracellular space] → amp c10h12n5o7p [cytosol] + diphosphate [cytosol] + Lignoceroyl coenzyme A [cytosol]
   Genes: Slc27a1 or Slc27a2

106. uptake of food iron by DMT1 transporter (FE2DMT1)
   H+ [extracellular space] + iron (fe2+) [extracellular space] → H+ [cytosol] + iron (fe2+) [cytosol]
   Genes: Slc11a2

107. transport of ferrous iron into blood (FE3MTP1)
   iron (fe3+) [cytosol] → iron (fe3+) [extracellular space]
   Genes: Slc40a1

108. FMNALKPle
   h2o + fmn c17h19n4o9p → phosphate + riboflavin c17h20n4o6  (extracellular space)
   Genes: Acp1 or LOC100751774

109. riboflavin transport (ATP dependent) (RIBFLVt3)
   atp c10h12n5o13p3 [cytosol] + h2o [cytosol] + riboflavin c17h20n4o6 [extracellular space] → H+ [cytosol] + phosphate [cytosol] + adp c10h12n5o10p2 [cytosol] + riboflavin c17h20n4o6 [cytosol]
   Genes: Slc52a3

110. riboflavin transport inout via proton symport (RIBFLVt6)
   H+ [extracellular space] + riboflavin c17h20n4o6 [extracellular space] → H+ [cytosol] + riboflavin c17h20n4o6 [cytosol]
   Genes: Slc52a2 or Slc52a3

111. blood group intracellular transport (GALFUCGALACGLCGAL14ACGLCGALGLUSIDEte)
   (gal)4 (glc)1 (glcnac)2 (lfuc)1 (cer)1 (14) [extracellular space] ⇌ (gal)4 (glc)1 (glcnac)2 (lfuc)1 (cer)1 (14) [cytosol]

112. galactose transport (uniport) (GALt1r)
   d-galactose [extracellular space] ⇌ d-galactose [cytosol]
   Genes: Slc2a1 or Slc2a2 or LOC100770570 or Slc2a8 or Slc2a10

113. Transport of Galactitol (GALTt)
   galactitol [cytosol] ⇌ galactitol [extracellular space]

114. glucose transport (uniport), cytosolic (GLCt1r)
   d-glucose [extracellular space] → d-glucose [cytosol]
   Genes: Slc2a1 or Slc2a2 or LOC100770570 or Slc2a4 or Slc2a6 or LOC100773299 or Slc2a8 or Slc2a9 or Slc2a10 or Slc2a12

115. glucose transport in via proton symport, cytosolic (GLCt2r)
   H+ [extracellular space] + d-glucose [extracellular space] ⇌ H+ [cytosol] + d-glucose [cytosol]
   Genes: LOC100750542

116. L-glycerate export (GLYC_St)
   (s)-glycerate [cytosol] → (s)-glycerate [extracellular space]

117. gq1b hs transport (GQ1Bte)
   gq1b [cytosol] ⇌ gq1b [extracellular space]

118. guanosine facilated transport in cytosol (GSNt)
   guanosine [extracellular space] ⇌ guanosine [cytosol]
   Genes: Slc29a2 or LOC100754792

119. guanosine transport in via sodium symport (GSNt4)
   sodium [extracellular space] + guanosine [extracellular space] ⇌ sodium [cytosol] + guanosine [cytosol]
   Genes: Slc28a2

120. Guanine transport (GUAt)
   guanine [extracellular space] ⇌ guanine [cytosol]
   Genes: Slc29a2 or LOC100754792

121. HMR 0261 (HMR_0261)
   atp c10h12n5o13p3 [cytosol] + h2o [cytosol] + vaccenic acid [cytosol] → H+ [cytosol] + phosphate [cytosol] + adp c10h12n5o10p2 [cytosol] + vaccenic acid [extracellular space]
   Genes: Abca1

122. HMR 0317 (HMR_0317)
   atp c10h12n5o13p3 [cytosol] + h2o [cytosol] + behenate, docosanoate [cytosol] → H+ [cytosol] + phosphate [cytosol] + adp c10h12n5o10p2 [cytosol] + behenate, docosanoate [extracellular space]
   Genes: Abca1

123. HMR 0415 (HMR_0415)
   atp c10h12n5o13p3 [cytosol] + h2o [cytosol] + adrenic acid [cytosol] → H+ [cytosol] + phosphate [cytosol] + adp c10h12n5o10p2 [cytosol] + adrenic acid [extracellular space]
   Genes: Abca1

124. HMR 0770 (HMR_0770)
   d-glucosyl-n-acylsphingosine [cytosol] ⇌ d-glucosyl-n-acylsphingosine [extracellular space]
   Genes: Gltp

125. Endocytosis of Glucosylceramide (GLUSIDEtl)
   h2o [lysosome] + ATP [lysosome] + d-glucosyl-n-acylsphingosine [extracellular space] → H+ [lysosome] + ADP [lysosome] + phosphate [lysosome] + d-glucosyl-n-acylsphingosine [lysosome]

126. HMR 1897 (HMR_1897)
   h2o [endoplasmic reticulum] + atp c10h12n5o13p3 [endoplasmic reticulum] + bilirubin monoglucuronide [endoplasmic reticulum] → H+ [endoplasmic reticulum] + adp c10h12n5o10p2 [endoplasmic reticulum] + phosphate [endoplasmic reticulum] + bilirubin monoglucuronide [extracellular space]
   Genes: Abcc2 or Abcc1

127. Glycoside-Pentoside-Hexuronide (GPH):Cation Symporter TCDB:2.A.28.1.1 (GPHCTS1)
   2 sodium [extracellular space] + bilirubin monoglucuronide [extracellular space] → 2 sodium [cytosol] + bilirubin monoglucuronide [cytosol]

128. ATP-binding Cassette (ABC) TCDB:3.A.1.208.2 (BILGLCURte)
   atp c10h12n5o13p3 [cytosol] + h2o [cytosol] + bilirubin monoglucuronide [cytosol] → H+ [cytosol] + phosphate [cytosol] + adp c10h12n5o10p2 [cytosol] + bilirubin monoglucuronide [extracellular space]
   Genes: Abcc2 or Abcc1

129. HMR 9621 (HMR_9621)
   sodium [extracellular space] + Taurolithocholic acid 3-sulfate [extracellular space] → sodium [cytosol] + Taurolithocholic acid 3-sulfate [cytosol]
   Genes: Slc10a6

130. heparan sulfate transport, golgi to extracellular (HSPGt)
   heparan sulfate proteoglycan [Golgi apparatus] → heparan sulfate proteoglycan [extracellular space]

131. Hypoxanthine transport (HYXNt)
   hypoxanthine [extracellular space] ⇌ hypoxanthine [cytosol]
   Genes: Slc29a2 or LOC100754792

132. L-iduronate transport, extracellular (IDOURte)
   l-iduronate [extracellular space] ⇌ l-iduronate [cytosol]

133. Inosine transport (diffusion) (INSt)
   inosine [extracellular space] ⇌ inosine [cytosol]
   Genes: Slc29a2 or LOC100754792

134. keratan sulfate II (core2) transport, golgi to extracellular (KSII_CORE2t)
   keratan sulfate ii (core 2-linked) [Golgi apparatus] → keratan sulfate ii (core 2-linked) [extracellular space]

135. keratan sulfate II (core4) transport, golgi to extracellular (KSII_CORE4t)
   keratan sulfate ii (core 4-linked) [Golgi apparatus] → keratan sulfate ii (core 4-linked) [extracellular space]

136. keratan sulfate I transport, golgi to extracellular (KSIt)
   keratan sulfate i [Golgi apparatus] → keratan sulfate i [extracellular space]

137. lactose transport from Golgi to extracellular (via vesicle) (LCTStg)
   lactose c12h22o11 [Golgi apparatus] → lactose c12h22o11 [extracellular space]

138. mannose transport (uniport) (MANt1r)
   d-mannose [extracellular space] ⇌ d-mannose [cytosol]
   Genes: Slc2a1 or Slc2a2 or LOC100770570

139. n2m2nmasn transport, Golgi to extracellular (N2M2NMASNt)
   n-acetyl-beta-d-glucosaminyl-1,2-alpha-d-mannosyl-1,3-(n-acetyl-beta-d-glucosaminyl-1,2-alpha-d-mannosyl-1,6)-(n-acetyl-beta-d-glucosaminyl-1,4)-beta-d-mannosyl-1,4-n-acetyl-beta-d-glucosaminyl-r [Golgi apparatus] → n-acetyl-beta-d-glucosaminyl-1,2-alpha-d-mannosyl-1,3-(n-acetyl-beta-d-glucosaminyl-1,2-alpha-d-mannosyl-1,6)-(n-acetyl-beta-d-glucosaminyl-1,4)-beta-d-mannosyl-1,4-n-acetyl-beta-d-glucosaminyl-r [extracellular space]

140. Na+/K+ exchanging ATPase (NaKt), EC 3.6.3.9
   atp c10h12n5o13p3 [cytosol] + h2o [cytosol] + 3 sodium [cytosol] + 2 potassium [extracellular space] → H+ [cytosol] + phosphate [cytosol] + adp c10h12n5o10p2 [cytosol] + 3 sodium [extracellular space] + 2 potassium [cytosol]
   Genes: (Atp1b1 and Atp1a3) or (Atp1b1 and Atp1a4) or (Atp1b1 and Atp1a2) or (Atp1b1 and Atp1a1) or (Atp1b2 and Atp1a3) or (Atp1b2 and Atp1a4) or (Atp1b2 and Atp1a2) or (Atp1b2 and Atp1a1) or (Atp1b3 and Atp1a3) or (Atp1b3 and Atp1a4) or (Atp1b3 and Atp1a2) or (Atp1b3 and Atp1a1)

141. K+-Cl- cotransport (KCCt)
   potassium [extracellular space] + chloride [extracellular space] ⇌ potassium [cytosol] + chloride [cytosol]
   Genes: Slc12a7 or Slc12a5 or Slc12a6 or Slc12a4

142. glycine reversible transport via sodium and chloride symport (2:1:1) (GLYt7_211_r)
   glycine [extracellular space] + 2 sodium [extracellular space] + chloride [extracellular space] ⇌ glycine [cytosol] + 2 sodium [cytosol] + chloride [cytosol]
   Genes: (Slc6a18 and Cltrn) or (Slc6a18 and Ace2) or Slc6a9

143. K+-Cl- cotransporter (NH4+) (KCC2t)
   ammonium [extracellular space] + chloride [extracellular space] ⇌ ammonium [cytosol] + chloride [cytosol]
   Genes: Slc12a4 or Slc12a7 or Slc12a6 or Slc12a5

144. sulfate transport via chloride countertransport (2:2) (SO4CLtex)
   sulfate [extracellular space] + 2 chloride [cytosol] → sulfate [cytosol] + 2 chloride [extracellular space]
   Genes: Slc26a1 or Slc26a2 or Slc26a7 or Slc26a8 or Slc26a9 or Slc26a11

145. transport of taurine into the intestinal cells by beta transport system (TAUBETAtc)
   taurine c2h7no3s [extracellular space] + 2 sodium [extracellular space] + chloride [extracellular space] → 2 sodium [cytosol] + chloride [cytosol] + taurine c2h7no3s [cytosol]
   Genes: Slc6a6

146. taurine transport (sodium symport) (2:1) (TAURt4_2_r)
   taurine c2h7no3s [extracellular space] + 2 sodium [extracellular space] ⇌ 2 sodium [cytosol] + taurine c2h7no3s [cytosol]
   Genes: Slc6a6